META-1 (Salb-GEM): reductive TCA cycle I
Organism: Streptomyces albus J1074
10 reactions and 12 genes.

- (S)-malate <-> fumarate + H2O in the system. fumarase;fumarate hydratase;fumarase C;fumarase A;fumarase B (EC 4.2.1.2), encoded by AGI90466.1 or AGI90468.1.
- fumarate + MQH2 <-> Menaquinones + succinate in the system. fumarate reductase (EC 1.3.5.4), encoded by AGI91969.1.
- ATP + CoA + succinate <-> ADP + phosphate + succinyl-CoA in the system. succinyl-CoA synthetase (ADP-forming);succinate-CoA ligase;Succinyl-CoA ligase;succinyl-CoA ligase (EC 6.2.1.5), encoded by AGI90199.1 or AGI90200.1.
- 2-oxoglutarate + CoA + 2 Oxidized-ferredoxins <-> CO2 + H+ + 2 Reduced-ferredoxins + succinyl-CoA in the system. 2-oxoglutarate synthase;2-oxoglutarate:acceptor oxidoreductase;2-oxoglutarate:ferredoxin oxidoreductase (EC 1.2.7.3), encoded by AGI90011.1 or AGI90012.1.
- citrate <-> cis-aconitate + H2O in the system. citrate hydro-lyase;citrate dehydratase;citrate hydro-lyase (cis-aconitate-forming);aconitase;aconitate hydratase;Cytoplasmic aconitate hydratase, encoded by AGI87179.1.
- cis-aconitate + H2O <-> D-threo-isocitrate in the system. D-threo-isocitrate hydro-lyase (cis-aconitate-forming);aconitate hydratase;aconitase, encoded by AGI87179.1.
- NADP+ + D-threo-isocitrate <-> 2-oxoglutarate + CO2 + NADPH in the system. isocitrate dehydrogenase;NADP-dependent isocitrate dehydrogenase;NADP+-dependent isocitrate dehydrogenase (EC 1.1.1.42), encoded by AGI91567.1.
- ATP + pyruvate + H2O <-> AMP + phosphoenolpyruvate + 2 H+ + phosphate in the system. phosphoenolpyruvate synthetase;pyruvate, water dikinase (EC 2.7.9.2), encoded by AGI86437.1.
- hydrogencarbonate + phosphoenolpyruvate -> oxaloacetate + phosphate in the system. phosphoenolpyruvate carboxylase (EC 4.1.1.31), encoded by AGI88445.1.
- (S)-malate + NAD+ <-> NADH + oxaloacetate + H+ in the system. malate dehydrogenase;malate dehydrogenase (NAD-linked);malate dehydrogenase (NAD) (EC 1.1.1.37), encoded by AGI90212.1.

Genes: AGI90466.1, AGI90468.1, AGI87179.1, AGI90011.1, AGI90012.1, AGI91567.1, AGI91969.1, AGI90199.1, AGI90200.1, AGI86437.1, AGI88445.1, AGI90212.1